Novobiocin biosynthesis in Thermomonospora curvata (strain ATCC 19995 / DSM 43183 / JCM 3096 / NCIMB 10081)
Subsystem of Path2Models BMID000000141513, a genome-scale metabolic model of Thermomonospora curvata (strain ATCC 19995 / DSM 43183 / JCM 3096 / NCIMB 10081). It holds 2 reactions and 7 genes.
The model assigns no subsystems; reactions are grouped by the KEGG pathway of their KEGG reaction, so a group may be only a fragment of its pathway. Arrows are two-way because the pipeline did not curate directions.

1. L-tyrosine:2-oxoglutarate aminotransferase (MNXR32524_i), EC 2.6.1.1, 2.6.1.5, 2.6.1.57, 2.6.1.9
   2-oxoglutarate + L-tyrosine zwitterion ⇌ 3-(4-hydroxyphenyl)pyruvate + L-glutamate  (intracellular)
   Genes: Tcur_2617 or Tcur_0190 or Tcur_1321 or Tcur_2896 or MetaCyc_GHHD_5051_MONOMER

2. Prephenate:NAD+ oxidoreductase(decarboxylating) (MNXR4402_i), EC 1.3.1.12, 1.3.1.43, 1.3.1.52
   prephenate + NAD(+) ⇌ NADH(2-) + CO(2) + 3-(4-hydroxyphenyl)pyruvate  (intracellular)
   Genes: Tcur_2828 or MetaCyc_GHHD_2881_MONOMER

Genes: Tcur_2617, Tcur_0190, Tcur_1321, Tcur_2896, MetaCyc_GHHD_5051_MONOMER, Tcur_2828, MetaCyc_GHHD_2881_MONOMER